Model_iJB785 (dwelkie/iJB785-Matlab-2016-PNAS): Amino acid metabolism: Valine, Leucine and Isoleucine biosynthesis
Organism: Synechococcus elongatus PCC 7942 = FACHB-805
21 reactions and 11 genes.

- L-Leucine + 2-Oxoglutarate <=> 4-Methyl-2-oxopentanoate + L-Glutamate in the cytosol. Leucine transaminase (EC 2.6.1.42, 2.6.1.6, 2.6.1.67), encoded by Synpcc7942_1029.
- 2-Oxoglutarate + L-Isoleucine <=> L-Glutamate + (S)-3-Methyl-2-oxopentanoic acid in the cytosol. Isoleucine transaminase (EC 2.6.1.42), encoded by Synpcc7942_1029.
- L-Valine + 2-Oxoglutarate <=> L-Glutamate + 3-Methyl-2-oxobutanoic acid in the cytosol. Valine transaminase (EC 2.6.1.42, 2.6.1.6), encoded by Synpcc7942_1029.
- H2O + Acetyl-CoA + 3-Methyl-2-oxobutanoic acid => CoA + H+ + (2S)-2-Isopropylmalate in the cytosol. 2-isopropylmalate synthase (EC 2.3.3.13), encoded by Synpcc7942_0428.
- (2S)-2-Isopropylmalate => H2O + 2-Isopropylmaleate in the cytosol. 3-isopropylmalate dehydratase, encoded by Synpcc7942_1898 and Synpcc7942_2548.
- H2O + 2-Isopropylmaleate => (2R,3S)-3-Isopropylmalate in the cytosol. 3-isopropylmalate dehydratase, 3-Carboxy-2-hydroxy-4-methylpentanoate forming, encoded by Synpcc7942_1898 and Synpcc7942_2548.
- (2R,3S)-3-Isopropylmalate + NAD+ => (2S)-2-Isopropyl-3-oxosuccinate + NADH + H+ in the cytosol. 3-isopropylmalate dehydrogenase (EC 1.1.1.85), encoded by Synpcc7942_1505.
- (2S)-2-Isopropyl-3-oxosuccinate + H+ => CO2 + 4-Methyl-2-oxopentanoate in the cytosol. 2-Oxo-4-methyl-3-carboxypentanoate decarboxylation (EC 1.1.1.85), no gene assigned.
- Pyruvate + L-Valine => L-Alanine + 3-Methyl-2-oxobutanoic acid in the cytosol. Valine-pyruvate aminotransferase (EC 2.6.1.66), encoded by Synpcc7942_2258.
- Pyruvate + H2O + Acetyl-CoA => CoA + H+ + (R)-2-Methylmalate in the cytosol. Citramalate synthase, encoded by Synpcc7942_0428 or Synpcc7942_1410.
- (R)-2-Methylmalate <=> 2-Methylmaleate + H2O in the cytosol. Citramalate dehydratase, encoded by Synpcc7942_1898 and Synpcc7942_2548.
- 2-Methylmaleate + H2O <=> D-erythro-3-Methylmalate in the cytosol. 3-methylmalate hydratase (EC 4.2.1.35), encoded by Synpcc7942_1898 and Synpcc7942_2548.
- D-erythro-3-Methylmalate + NAD+ => CO2 + NADH + 2-Oxobutanoate in the cytosol. D-erythro-3-methylmalate: NAD oxidoreductase, encoded by Synpcc7942_1505.
- 2-Oxobutanoate + 2-(alpha-Hydroxyethyl)thiamine diphosphate => (S)-2-Aceto-2-hydroxybutanoate + Thiamin diphosphate in the cytosol. 2-aceto-2-hydroxybutanoate synthase (step 2), encoded by Synpcc7942_0139 and Synpcc7942_2434.
- (S)-2-Aceto-2-hydroxybutanoate => (R)-3-Hydroxy-3-methyl-2-oxopentanoate in the cytosol. Ketol-acid reductoisomerase (EC 1.1.1.86, 5.4.99.3), encoded by Synpcc7942_1552.
- (R)-3-Hydroxy-3-methyl-2-oxopentanoate + H+ + NADPH => (R)-2,3-Dihydroxy-3-methylpentanoate + NADP+ in the cytosol. Ketol-acid reductoisomerase, (R)-2,3-Dihydroxy-3-methylpentanoate forming (EC 1.1.1.86), encoded by Synpcc7942_1552.
- (R)-2,3-Dihydroxy-3-methylpentanoate => H2O + (S)-3-Methyl-2-oxopentanoic acid in the cytosol. Dihydroxy-acid dehydratase (2,3-dihydroxy-3-methylpentanoate) (EC 4.2.1.9), encoded by Synpcc7942_0626.
- Pyruvate + H+ + Thiamin diphosphate => CO2 + 2-(alpha-Hydroxyethyl)thiamine diphosphate in the cytosol. Acetolactate synthase (step 1), encoded by Synpcc7942_0139 and Synpcc7942_2434.
- Pyruvate + 2-(alpha-Hydroxyethyl)thiamine diphosphate => 2-Acetolactate + Thiamin diphosphate in the cytosol. Acetolactate synthase (step 2), encoded by Synpcc7942_0139 and Synpcc7942_2434.
- 2-Acetolactate + H+ + NADPH => 2,3-Dihydroxy-3-methylbutanoate + NADP+ in the cytosol. Acetohydroxy acid isomeroreductase, encoded by Synpcc7942_1552.
- 2,3-Dihydroxy-3-methylbutanoate => H2O + 3-Methyl-2-oxobutanoic acid in the cytosol. Dihydroxy-acid dehydratase (2,3-dihydroxy-3-methylbutanoate) (EC 4.2.1.9), encoded by Synpcc7942_0626.